One subsystem of EMBL GEMs Streptomyces gilvigriseus MUSC 26, a genome-scale metabolic model of Streptomyces gilvigriseus MUSC 26: 3 reactions and 3 genes.
The model file names no subsystems; reactions are grouped by the subsystem or pathway that their identifiers have in BiGG, VMH, KEGG or MetaCyc, so a group may be only a fragment of its pathway.

1. Fatty acid  CoA ligase  hexadecanoate, EC 6.2.1.3
   ATP + CoA + Hexadecanoate (n-C16:0) => AMP + Palmitoyl-CoA (n-C16:0CoA) + Diphosphate  (cytosol)
   Genes: WP_071656390.1 or WP_071658343.1 or WP_071658430.1

2. Fatty acid  CoA ligase  hexadecenoate
   ATP + CoA + Hexadecenoate (n-C16:1) => AMP + Hexadecenoyl-CoA (n-C16:1CoA) + Diphosphate  (cytosol)
   Genes: WP_071656390.1

3. Fatty acid  CoA ligase  octadecenoate
   ATP + CoA + Octadecenoate (n-C18:1) => AMP + Octadecenoyl-CoA (n-C18:1CoA) + Diphosphate  (cytosol)
   Genes: WP_071656390.1

Genes: WP_071656390.1, WP_071658343.1, WP_071658430.1

Subsystem: Fatty acid activation